Pathway: Taurine and hypotaurine metabolism - Salmonella enterica subsp. enterica serovar Typhimurium var. 5- CFSAN001921
KEGG pathway setc00430
Organism: Salmonella enterica subsp. enterica serovar Typhimurium var. 5- CFSAN001921 (Prokaryotes > Bacteria > Enterobacteria > Salmonella)
Derived from the reference map by orthology, which does not show that the pathway is active here.
Class: Metabolism > Metabolism of other amino acids

[Phosphate acetyltransferase-acetate kinase pathway, acetyl-CoA => acetate (module M00579, complete in this genome)]
Step 1: Acetyl-CoA <=> Acetyl phosphate. Acetyl-CoA + Orthophosphate <=> CoA + Acetyl phosphate (R00230, EC 2.3.1.8). Catalysed by phosphate acetyltransferase: CFSAN001921_05105.
Step 2: Acetyl phosphate <=> Acetate. ATP + Acetate <=> ADP + Acetyl phosphate (R00315, EC 2.7.2.1). Catalysed by acetate kinase: CFSAN001921_05110.

[Further reactions]
- Taurine => 5-L-Glutamyl-taurine. (5-L-Glutamyl)-peptide + Taurine <=> Peptide + 5-L-Glutamyl-taurine (R01687, EC 2.3.2.2). Catalysed by gamma-glutamyltranspeptidase / glutathione hydrolase: ggt (CFSAN001921_22690).

[Modules complete in this genome]
- Phosphate acetyltransferase-acetate kinase pathway, acetyl-CoA => acetate (M00579)
